# Terpenoid backbone biosynthesis - Escherichia coli O25b:K100:H4-ST131 EC958 (UPEC)
KEGG pathway ecos00900
Organism: Escherichia coli O25b:K100:H4-ST131 EC958 (UPEC) (Prokaryotes > Bacteria > Enterobacteria > Escherichia)
Genes are placed on KEGG's reference pathway by orthology. The organism may not use every step.
Class: Metabolism > Metabolism of terpenoids and polyketides

Terpenoids, also known as isoprenoids, are a large class of natural products consisting of isoprene (C5) units. There are two biosynthetic pathways, the mevalonate pathway and the non-mevalonate pathway or the MEP/DOXP pathway, for the terpenoid building blocks: isopentenyl diphosphate (IPP) and dimethylallyl diphosphate (DMAPP). The action of prenyltransferases then generates higher-order building blocks: geranyl diphosphate (GPP), farsenyl diphosphate (FPP), and geranylgeranyl diphosphate (GGPP), which are the precursors of monoterpenoids (C10), sesquiterpenoids (C15), and diterpenoids (C20), respectively. Condensation of these building blocks gives rise to the precursors of sterols (C30) and carotenoids (C40). The MEP/DOXP pathway is absent in higher animals and fungi, but in green plants the MEP/DOXP and mevalonate pathways co-exist in separate cellular compartments. The MEP/DOXP pathway, operating in the plastids, is responsible for the formation of essential oil monoterpenes and linalyl acetate, some sesquiterpenes, diterpenes, and carotenoids and phytol. The mevalonate pathway, operating in the cytosol, gives rise to triterpenes, sterols, and most sesquiterpenes.

C5 isoprenoid biosynthesis, non-mevalonate pathway (module M00096, complete in this genome):
Step 1: D-Glyceraldehyde 3-phosphate + Pyruvate <=> 1-Deoxy-D-xylulose 5-phosphate. Pyruvate + D-Glyceraldehyde 3-phosphate <=> 1-Deoxy-D-xylulose 5-phosphate + CO2 (R05636, EC 2.2.1.7). Catalysed by 1-deoxy-D-xylulose-5-phosphate synthase: EC958_0558.
Step 2: 1-Deoxy-D-xylulose 5-phosphate => 2-C-Methyl-D-erythritol 4-phosphate. 2-C-Methyl-D-erythritol 4-phosphate + NADP+ <=> 1-Deoxy-D-xylulose 5-phosphate + NADPH + H+ (R05688, EC 1.1.1.267). Catalysed by 1-deoxy-D-xylulose-5-phosphate reductoisomerase: EC958_0319.
Step 3: 2-C-Methyl-D-erythritol 4-phosphate => 4-(Cytidine 5'-diphospho)-2-C-methyl-D-erythritol. 2-C-Methyl-D-erythritol 4-phosphate + CTP <=> 4-(Cytidine 5'-diphospho)-2-C-methyl-D-erythritol + Diphosphate (R05633, EC 2.7.7.60). Catalysed by 2-C-methyl-D-erythritol 4-phosphate cytidylyltransferase: ygbP (EC958_3018).
Step 4: 4-(Cytidine 5'-diphospho)-2-C-methyl-D-erythritol => 2-Phospho-4-(cytidine 5'-diphospho)-2-C-methyl-D-erythritol. 4-(Cytidine 5'-diphospho)-2-C-methyl-D-erythritol + ATP <=> 2-Phospho-4-(cytidine 5'-diphospho)-2-C-methyl-D-erythritol + ADP (R05634, EC 2.7.1.148). Catalysed by 4-diphosphocytidyl-2-C-methyl-D-erythritol kinase: ychB (EC958_1476).
Step 5: 2-Phospho-4-(cytidine 5'-diphospho)-2-C-methyl-D-erythritol => 2-C-Methyl-D-erythritol 2,4-cyclodiphosphate. 2-Phospho-4-(cytidine 5'-diphospho)-2-C-methyl-D-erythritol <=> 2-C-Methyl-D-erythritol 2,4-cyclodiphosphate + CMP (R05637, EC 4.6.1.12). Catalysed by 2-C-methyl-D-erythritol 2,4-cyclodiphosphate synthase: ygbB (EC958_3017).
Step 6: 2-C-Methyl-D-erythritol 2,4-cyclodiphosphate => 1-Hydroxy-2-methyl-2-butenyl 4-diphosphate. 2-C-Methyl-D-erythritol 2,4-cyclodiphosphate + 2 Reduced ferredoxin <=> 1-Hydroxy-2-methyl-2-butenyl 4-diphosphate + H2O + 2 Oxidized ferredoxin (R08689, EC 1.17.7.1). Catalysed by (E)-4-hydroxy-3-methylbut-2-enyl-diphosphate synthase: gcpE (EC958_2825). Alternatively: 1-Hydroxy-2-methyl-2-butenyl 4-diphosphate + H2O + Oxidized flavodoxin <=> 2-C-Methyl-D-erythritol 2,4-cyclodiphosphate + Reduced flavodoxin (R10859, EC 1.17.7.3). Catalysed by (E)-4-hydroxy-3-methylbut-2-enyl-diphosphate synthase: gcpE.
Step 7: 1-Hydroxy-2-methyl-2-butenyl 4-diphosphate => Isopentenyl diphosphate. 1-Hydroxy-2-methyl-2-butenyl 4-diphosphate + 2 Reduced ferredoxin + 2 H+ <=> Isopentenyl diphosphate + 2 Oxidized ferredoxin + H2O (R05884, EC 1.17.7.4). Catalysed by 4-hydroxy-3-methylbut-2-en-1-yl diphosphate reductase: lytB (EC958_0161).
Step 8: Isopentenyl diphosphate <=> Dimethylallyl diphosphate (R01123, EC 5.3.3.2). Catalysed by isopentenyl-diphosphate Delta-isomerase: EC958_3170.

C10-C20 isoprenoid biosynthesis, bacteria (module M00364, complete in this genome):
Step 1: Dimethylallyl diphosphate + Isopentenyl diphosphate => Geranyl diphosphate. Dimethylallyl diphosphate + Isopentenyl diphosphate <=> Diphosphate + Geranyl diphosphate (R01658, EC 2.5.1.1). Catalysed by farnesyl diphosphate synthase: ispA (EC958_0559).
Step 2: Geranyl diphosphate + Isopentenyl diphosphate => trans,trans-Farnesyl diphosphate. Geranyl diphosphate + Isopentenyl diphosphate <=> Diphosphate + trans,trans-Farnesyl diphosphate (R02003, EC 2.5.1.10). Catalysed by farnesyl diphosphate synthase: ispA.
Step 3: trans,trans-Farnesyl diphosphate + Isopentenyl diphosphate => Geranylgeranyl diphosphate. Reaction R02061. No gene is listed for this step.

Further reactions:
Acetyl-CoA <=> Acetoacetyl-CoA. 2 Acetyl-CoA <=> CoA + Acetoacetyl-CoA (R00238, EC 2.3.1.9). Catalysed by acetyl-CoA C-acetyltransferase: atoB (EC958_2561), yqeF (EC958_3144).
trans-Anhydromevalonate 5-phosphate => Isopentenyl phosphate. trans-Anhydromevalonate 5-phosphate <=> Isopentenyl phosphate + CO2 (R12895, EC 4.1.1.126). Catalysed by flavin prenyltransferase: ubiX (EC958_2646).
1-Hydroxy-2-methyl-2-butenyl 4-diphosphate => Dimethylallyl diphosphate. Dimethylallyl diphosphate + 2 Oxidized ferredoxin + H2O <=> 1-Hydroxy-2-methyl-2-butenyl 4-diphosphate + 2 Reduced ferredoxin + 2 H+ (R08210, EC 1.17.7.4). Catalysed by 4-hydroxy-3-methylbut-2-en-1-yl diphosphate reductase: lytB.
trans,trans-Farnesyl diphosphate => di-trans,poly-cis-Undecaprenyl diphosphate. trans,trans-Farnesyl diphosphate + 8 Isopentenyl diphosphate <=> di-trans,poly-cis-Undecaprenyl diphosphate + 8 Diphosphate (R06447, EC 2.5.1.31). Catalysed by undecaprenyl diphosphate synthase: uppS (EC958_0320).
trans,trans-Farnesyl diphosphate => all-trans-Octaprenyl diphosphate. trans,trans-Farnesyl diphosphate + 5 Isopentenyl diphosphate <=> all-trans-Octaprenyl diphosphate + 5 Diphosphate (R09248, EC 2.5.1.90). Catalysed by octaprenyl-diphosphate synthase: ispB (EC958_3587).

Modules complete in this genome:
C10-C20 isoprenoid biosynthesis, bacteria (M00364)
C5 isoprenoid biosynthesis, non-mevalonate pathway (M00096)
